C_scindens_ATCC35704 (cumbof/muODE): gamma-hexachlorocyclohexane degradation
Organism: an organism or community that the file does not name
3 reactions and 1 gene.

1. 3-oxoadipate:NAD+ oxidoreductase, EC 1.3.1.32
   H+ + NADH + Maleylacetate => NAD + 3-Oxoadipate  (cytosol)
   Genes: CP036170_1_2215

2. 3-oxoadipate:NADP+ oxidoreductase, EC 1.3.1.32
   H+ + NADPH + Maleylacetate => NADP + 3-Oxoadipate  (cytosol)
   Genes: CP036170_1_2215

3. maleylacetate reductase, EC 1.3.1.32
   H+ + NADH + 5-Methylmaleylacetate => NAD + 2-Methyl-3-oxoadipate  (cytosol)
   Genes: CP036170_1_2215